1965277.0 (lanl/friendlyNets): molybdenum cofactor biosynthesis
Organism: Zoogloea sp. LCSB751
7 reactions and 8 genes.
The model file names no subsystems; reactions are grouped by the subsystem or pathway that their identifiers have in BiGG, VMH, KEGG or MetaCyc, so a group may be only a fragment of its pathway.

1. adenylyltransferase and sulfurtransferase MOCS3, EC 2.7.7.80
   Carboxyadenylated-MPT-synthases + PPi => MPT-Synthases + ATP  (cytosol)
   Genes: WP_079435850.1

2. thiocarboxylated molybdopterin synthase:cyclic pyranopterin monophosphate sulfurtransferase, EC 2.8.1.12
   Molybdopterin + 2 MPT-Synthases => H2O + 8-amino-2,12,12-trihydroxy-4,4a,5a,6,9,10,11,11a,12,12a-decahydro-[1,3,2]dioxaphosphinino[4',5':5,6]pyrano[3,2-g]pteridine 2-oxide + 2 Thiocarboxylated-MPT-synthases  (cytosol)
   Genes: WP_079436757.1

3. rxn41896_c0, EC 2.8.1.12
   8-amino-2,12,12-trihydroxy-4,4a,5a,6,9,10,11,11a,12,12a-decahydro-[1,3,2]dioxaphosphinino[4',5':5,6]pyrano[3,2-g]pteridine 2-oxide + 2 Thiocarboxylated-MPT-synthases + H2O <=> Molybdopterin + 2 C-terminal Gly-Gly residue + 4 H+  (cytosol)
   Genes: WP_079436757.1

4. ATP:molybdopterin adenylyltransferase, EC 2.7.7.75
   ATP + Molybdopterin <=> PPi + 5'-O-{[({[(5aR,8R,9aR)-2-amino-4-oxo-6-sulfanyl-7-sulfido-3,5,5a,8,9a,10-hexahydro-4H-pyrano[3,2-g]pteridin-8-yl]methoxy}phosphinato)oxy]phosphinato}adenosine  (cytosol)
   Genes: WP_079433034.1

5. adenylyl-molybdopterin:molybdate molybdate transferase (AMP-forming), EC 2.10.1.1
   Molybdate + 5'-O-{[({[(5aR,8R,9aR)-2-amino-4-oxo-6-sulfanyl-7-sulfido-3,5,5a,8,9a,10-hexahydro-4H-pyrano[3,2-g]pteridin-8-yl]methoxy}phosphinato)oxy]phosphinato}adenosine + H+ => Mo-molybdopterin + H2O + AMP  (cytosol)
   Genes: WP_216819899.1 or WP_079436759.1 or WP_079433948.1

6. rxn45996_c0, EC 4.6.1.17
   H2O + (8S)-3',8-cyclo-7,8-dihydroguanosine 5'-triphosphate <=> PPi + 8-amino-2,12,12-trihydroxy-4,4a,5a,6,9,10,11,11a,12,12a-decahydro-[1,3,2]dioxaphosphinino[4',5':5,6]pyrano[3,2-g]pteridine 2-oxide  (cytosol)
   Genes: WP_079436925.1

7. rxn45425_c0, EC 4.1.99.22
   A(H2) + S-Adenosyl-L-methionine + GTP <=> an oxidized electron carrier + (8S)-3',8-cyclo-7,8-dihydroguanosine 5'-triphosphate + L-Methionine + H+ + 5'-Deoxyadenosine  (cytosol)
   Genes: WP_079435629.1